A KEGG organism pathway
Organism: Pedobacter sp. D749 (Prokaryotes > Bacteria > Bacteroidota > Pedobacter)
Genes are placed on KEGG's reference pathway by orthology. The organism may not use every step.
Only part of this genome's gene assignments is listed here.

Reactions
  1-Hydroxymethylnaphthalene => 1-Naphthaldehyde. 1-Hydroxymethylnaphthalene + NAD+ <=> 1-Naphthaldehyde + NADH + H+ (R06917, EC 1.1.1.1). Catalysed by alcohol dehydrogenase, propanol-preferring: adhP (KYH19_01415).
  (2-Naphthyl)methanol => 2-Naphthaldehyde. (2-Naphthyl)methanol + NAD+ <=> 2-Naphthaldehyde + NADH + H+ (R06927, EC 1.1.1.1). Catalysed by alcohol dehydrogenase, propanol-preferring: adhP.

Name of this pathway: Naphthalene degradation - Pedobacter sp. D749
KEGG pathway pev00626
Class: Metabolism > Xenobiotics biodegradation and metabolism
